One subsystem of 1095685.4 (emmamglass/PATHGENN), a genome-scale metabolic model of Neisseria meningitidis M7124: 3 reactions and 5 genes.
The model file names no subsystems; reactions are grouped by the subsystem or pathway that their identifiers have in BiGG, VMH, KEGG or MetaCyc, so a group may be only a fragment of its pathway.
Gene identifiers with a prefix, such as nmq:NMBM04240196_0465, appear to be sequence matches in KEGG and can belong to other species.

1. Glutamate Racemase, EC 5.1.1.3
   L-Glutamate ⇌ D-Glutamate  (cytosol)
   Genes: nmq:NMBM04240196_0465 or ngk:NGK_1782

2. UDP-N-acetylmuramoyl-L-alanine:D-glutamate ligase(ADP-forming), EC 6.3.2.9
   UDP-N-acetylmuramoyl-L-alanine + ATP + D-Glutamate → UDP-N-acetylmuramoyl-L-alanyl-D-glutamate + ADP + Phosphate + H+  (cytosol)
   Genes: nmc:NMC1745

3. UDP-N-acetylmuramate:L-alanine ligase (ADP-forming), EC 6.3.2.8
   ATP + L-Alanine + UDP-MurNAc → UDP-N-acetylmuramoyl-L-alanine + ADP + Phosphate + H+  (cytosol)
   Genes: nmz:NMBNZ0533_1826 or sti:Sthe_1991

Subsystem: D-Glutamine and D-glutamate metabolism